One subsystem of Path2Models BMID000000140824, a genome-scale metabolic model of Bacillus thuringiensis (strain Al Hakam): 22 reactions and 14 genes.
The model assigns no subsystems; reactions are grouped by the KEGG pathway of their KEGG reaction, so a group may be only a fragment of its pathway. Arrows are two-way because the pipeline did not curate directions.

1. 5,10-Methylenetetrahydrofolate:dUMP C-methyltransferase, EC 2.1.1.45
   (6R)-5,10-methylenetetrahydrofolate + dUMP ⇌ dTMP + dihydrofolate(2-)  (intracellular)
   Genes: BALH_2000
   KEGG R02101

2. 5,6,7,8-tetrahydrofolate:NAD+ oxidoreductase, EC 1.5.1.3
   H(+) + NADH(2-) + dihydrofolate(2-) ⇌ (6S)-5,6,7,8-tetrahydrofolate + NAD(+)  (intracellular)
   Genes: BALH_2001
   KEGG R00936

3. dihydrofolate:NAD+ oxidoreductase, EC 1.5.1.3
   H(+) + NADH(2-) + folate ⇌ dihydrofolate(2-) + NAD(+)  (intracellular)
   Genes: BALH_2001
   KEGG R02235

4. 5,6,7,8-tetrahydrofolate:NADP+ oxidoreductase, EC 1.5.1.3
   H(+) + dihydrofolate(2-) + NADPH ⇌ NADP(+) + (6S)-5,6,7,8-tetrahydrofolate  (intracellular)
   Genes: BALH_2001
   KEGG R00939

5. dihydrofolate:NADP+ oxidoreductase, EC 1.5.1.3
   H(+) + NADPH + folate ⇌ dihydrofolate(2-) + NADP(+)  (intracellular)
   Genes: BALH_2001
   KEGG R02236

6. 5,10-methylenetetrahydrofolate:NADP+ oxidoreductase, EC 1.5.1.5
   (6R)-5,10-methylenetetrahydrofolate + NADP(+) ⇌ (6R)-5,10-methenyltetrahydrofolate + NADPH  (intracellular)
   Genes: BALH_3789
   KEGG R01220

7. R04326, EC 2.1.2.2
   H2O + N(1)-(5-phospho-D-ribosyl)glycinamide(1-) + (6R)-5,10-methenyltetrahydrofolate ⇌ 2 H(+) + N(2)-formyl-N(1)-(5-phospho-D-ribosyl)glycinamide(2-) + (6S)-5,6,7,8-tetrahydrofolate  (intracellular)
   Genes: BALH_0291
   KEGG R04326

8. 10-Formyltetrahydrofolate:5'-phosphoribosylglycinamide formyltransferase, EC 2.1.2.2
   H(+) + N(2)-formyl-N(1)-(5-phospho-D-ribosyl)glycinamide(2-) + (6S)-5,6,7,8-tetrahydrofolate ⇌ 10-formyltetrahydrofolate(2-) + N(1)-(5-phospho-D-ribosyl)glycinamide(1-)  (intracellular)
   Genes: BALH_0291 or BALH_0292 or BALH_1871
   KEGG R04325

9. 10-Formyltetrahydrofolate:5'-phosphoribosyl-5-amino-4-imidazolecarboxamide formyltransferase, EC 2.1.2.3
   10-formyltetrahydrofolate(2-) + 5-amino-1-(5-phospho-D-ribosyl)imidazole-4-carboxamide(2-) ⇌ 5-formamido-1-(5-phospho-D-ribosyl)imidazole-4-carboxamide(2-) + (6S)-5,6,7,8-tetrahydrofolate  (intracellular)
   Genes: BALH_0292 or BALH_0291 or BALH_1871
   KEGG R04560

10. 5,10-Methylenetetrahydrofolate:glycine hydroxymethyltransferase, EC 2.1.2.1
   (6R)-5,10-methylenetetrahydrofolate + H2O + glycine ⇌ L-serine + (6S)-5,6,7,8-tetrahydrofolate  (intracellular)
   Genes: BALH_4816 or BALH_3829
   KEGG R00945

11. S-aminomethyldihydrolipoylprotein:(6S)-tetrahydrofolate aminomethyltransferase (ammonia-forming), EC 2.1.2.10
   NH4(+) + dihydrolipoylprotein + (6R)-5,10-methylenetetrahydrofolate ⇌ (6S)-5,6,7,8-tetrahydrofolate + S(8)-aminomethyldihydrolipoylprotein  (intracellular)
   Genes: BALH_3829 or BALH_4816
   KEGG R04125

12. 5-Methyltetrahydrofolate:L-homocysteine S-methyltransferase, EC 2.1.1.13, 2.1.1.14
   L-methionine zwitterion + (6S)-5,6,7,8-tetrahydrofolate ⇌ homocysteine zwitterion + 5-methyltetrahydrofolate(2-)  (intracellular)
   Genes: BALH_3850 or BALH_3622 or BALH_3851
   KEGG R00946

13. 10-Formyltetrahydrofolate:L-methionyl-tRNA N-formyltransferase, EC 2.1.2.9
   (6S)-5,6,7,8-tetrahydrofolate + N-formylmethionyl-tRNA(fMet) ⇌ 10-formyltetrahydrofolate(2-) + Met-tRNA(Met)  (intracellular)
   Genes: BALH_3497
   KEGG R03940

14. 5,10-Methenyltetrahydrofolate 5-hydrolase (decyclizing), EC 3.5.4.9, 6.3.4.3
   H2O + (6R)-5,10-methenyltetrahydrofolate ⇌ H(+) + 10-formyltetrahydrofolate(2-)  (intracellular)
   Genes: BALH_3789
   KEGG R01655

15. Formate:tetrahydrofolate ligase (ADP-forming), EC 3.5.4.9, 6.3.4.3
   ATP + formate + (6S)-5,6,7,8-tetrahydrofolate ⇌ 10-formyltetrahydrofolate(2-) + ADP + phosphate  (intracellular)
   Genes: BALH_1871 or BALH_0291 or BALH_0292
   KEGG R00943

16. 5,6,7,8-tetrahydrofolate:NAD+ oxidoreductase, EC 1.5.1.3
   2 H(+) + 2 NADH(2-) + folate ⇌ (6S)-5,6,7,8-tetrahydrofolate + 2 NAD(+)  (intracellular)
   Genes: BALH_2001
   KEGG R00937

17. 5,10-methylenetetrahydrofolate:NAD+ oxidoreductase, EC 1.5.1.15, 1.5.1.5
   (6R)-5,10-methylenetetrahydrofolate + NAD(+) ⇌ NADH(2-) + (6R)-5,10-methenyltetrahydrofolate  (intracellular)
   Genes: BALH_3789
   KEGG R01218

18. 5-Formyltetrahydrofolate cyclo-ligase (ADP-forming), EC 6.3.3.2
   H(+) + ATP + 5-Formyltetrahydrofolate ⇌ H(+) + (6R)-5,10-methenyltetrahydrofolate + ADP + phosphate  (intracellular)
   Genes: BALH_3859
   KEGG R02301

19. S-Aminomethyldihydrolipoylprotein:(6S)-tetrahydrofolate aminomethyltransferase (ammonia-forming), EC 2.1.2.10
   H2O + (6R)-5,10-methenyltetrahydrofolate ⇌ H(+) + 5-Formyltetrahydrofolate  (intracellular)
   Genes: BALH_3829
   KEGG R02300

20. 5,6,7,8-tetrahydrofolate:NADP+ oxidoreductase, EC 1.5.1.3
   2 H(+) + 2 NADPH + folate ⇌ 2 NADP(+) + (6S)-5,6,7,8-tetrahydrofolate  (intracellular)
   Genes: BALH_2001
   KEGG R00940

21. 5-Formiminotetrahydrofolate:L-glutamate N-formiminotransferase, EC 2.1.2.5, 4.3.1.4
   L-glutamate + 5-formimidoyltetrahydrofolate(2-) ⇌ N-formimidoyl-L-glutamate(1-) + (6S)-5,6,7,8-tetrahydrofolate  (intracellular)
   Genes: BALH_3284
   KEGG R02287

22. 5,10-Methylenetetrahydrofolate:D-alanine 2-hydroxymethyltransferase, EC 2.1.2.7
   D-alanine zwitterion + (6R)-5,10-methylenetetrahydrofolate + H2O ⇌ 2-methylserine zwitterion + (6S)-5,6,7,8-tetrahydrofolate  (intracellular)
   Genes: BALH_3829 or BALH_4816
   KEGG R01225

Genes: BALH_0291, BALH_0292, BALH_1871, BALH_2000, BALH_4816, BALH_3829, BALH_3850, BALH_3622, BALH_3851, BALH_2001, BALH_3789, BALH_3859, BALH_3497, BALH_3284

Subsystem: One carbon pool by folate